A KEGG organism pathway
Organism: Synechocystis sp. PCC 6803 GT-I (Prokaryotes > Bacteria > Cyanobacteriota > Synechocystis)
The steps and any description are KEGG's general ones. This genome's genes are matched to them by orthology.

[Reaction sequence 1 (genes listed for only part of it)]
Step 1: Tetrahydrofolate <=> 5,10-Methylenetetrahydrofolate. 5,10-Methylenetetrahydrofolate + Glycine + H2O <=> Tetrahydrofolate + L-Serine (R00945, EC 2.1.2.1). Catalysed by glycine hydroxymethyltransferase: gylA (SYNGTI_0549).
Step 2: 5,10-Methylenetetrahydrofolate <=> 5,10-Methenyltetrahydrofolate. 5,10-Methylenetetrahydrofolate + NADP+ <=> 5,10-Methenyltetrahydrofolate + NADPH (R01220, EC 1.5.1.5). Catalysed by methylenetetrahydrofolate dehydrogenase (NADP+) / methenyltetrahydrofolate cyclohydrolase: folD (SYNGTI_2174).
Step 3: 5,10-Methenyltetrahydrofolate <=> 10-Formyltetrahydrofolate. 5,10-Methenyltetrahydrofolate + H2O <=> 10-Formyltetrahydrofolate + H+ (R01655, EC 3.5.4.9). Catalysed by methylenetetrahydrofolate dehydrogenase (NADP+) / methenyltetrahydrofolate cyclohydrolase: folD.
Step 4: 10-Formyltetrahydrofolate <=> Tetrahydrofolate. Reaction R00943. No gene is listed for this step.

[Further reactions]
5-Methyltetrahydrofolate <=> Tetrahydrofolate. 5-Methyltetrahydrofolate + L-Homocysteine <=> Tetrahydrofolate + L-Methionine (R00946, EC 2.1.1.13). Catalysed by 5-methyltetrahydrofolate--homocysteine methyltransferase: metH (SYNGTI_2474).
Tetrahydrofolate <=> 5,10-Methylenetetrahydrofolate. [Protein]-S8-aminomethyldihydrolipoyllysine + Tetrahydrofolate <=> Dihydrolipoylprotein + 5,10-Methylenetetrahydrofolate + Ammonia (R04125, EC 2.1.2.10). Catalysed by glycine cleavage system T protein (aminomethyltransferase): gcvT (SYNGTI_2094).
5,10-Methylenetetrahydrofolate <=> Tetrahydrofolate. 5,10-Methylenetetrahydrofolate + dUMP + NADPH + H+ <=> Tetrahydrofolate + dTMP + NADP+ (R06613, EC 2.1.1.148). Catalysed by thymidylate synthase (FAD): dgt (SYNGTI_0498).
5,10-Methylenetetrahydrofolate => 5-Methyltetrahydrofolate. 5-Methyltetrahydrofolate + NAD+ <=> 5,10-Methylenetetrahydrofolate + NADH + H+ (R07168, EC 1.5.1.54). Catalysed by methylenetetrahydrofolate reductase (NADH): slr2141 (SYNGTI_1147).
5,10-Methenyltetrahydrofolate => Folinic acid. Folinic acid <=> 5,10-Methenyltetrahydrofolate + H2O (R02300, EC 2.1.2.10). Catalysed by glycine cleavage system T protein (aminomethyltransferase): gcvT.
Folinic acid => 5,10-Methenyltetrahydrofolate. ATP + Folinic acid + H+ <=> ADP + Orthophosphate + 5,10-Methenyltetrahydrofolate (R02301, EC 6.3.3.2). Catalysed by 5-formyltetrahydrofolate cyclo-ligase: sll1643 (SYNGTI_0483).
5,10-Methenyltetrahydrofolate => Tetrahydrofolate. 5'-Phosphoribosylglycinamide + 5,10-Methenyltetrahydrofolate + H2O <=> 5'-Phosphoribosyl-N-formylglycinamide + Tetrahydrofolate (R04326, EC 2.1.2.2). Catalysed by phosphoribosylglycinamide formyltransferase 1: purN (SYNGTI_2348).
10-Formyltetrahydrofolate => Tetrahydrofolate. 10-Formyltetrahydrofolate + H2O <=> Formate + Tetrahydrofolate (R00944, EC 3.5.1.10). Catalysed by formyltetrahydrofolate deformylase: purU (SYNGTI_2305).
10-Formyltetrahydrofolate => Tetrahydrofolate. L-Methionyl-tRNA + 10-Formyltetrahydrofolate <=> Tetrahydrofolate + N-Formylmethionyl-tRNA (R03940, EC 2.1.2.9). Catalysed by methionyl-tRNA formyltransferase: fmt (SYNGTI_2337).
10-Formyltetrahydrofolate <=> Tetrahydrofolate. 10-Formyltetrahydrofolate + 5'-Phosphoribosylglycinamide <=> Tetrahydrofolate + 5'-Phosphoribosyl-N-formylglycinamide (R04325, EC 2.1.2.2). Catalysed by phosphoribosylglycinamide formyltransferase 1: purN.
10-Formyltetrahydrofolate <=> Tetrahydrofolate. 10-Formyltetrahydrofolate + 1-(5'-Phosphoribosyl)-5-amino-4-imidazolecarboxamide <=> Tetrahydrofolate + 1-(5'-Phosphoribosyl)-5-formamido-4-imidazolecarboxamide (R04560, EC 2.1.2.3). Catalysed by phosphoribosylaminoimidazolecarboxamide formyltransferase / IMP cyclohydrolase: purH (SYNGTI_3154).

This pathway is One carbon pool by folate - Synechocystis sp. PCC 6803 GT-I.
KEGG pathway syt00670
Class: Metabolism > Metabolism of cofactors and vitamins

[Modules complete in this genome]
Glycine cleavage system (M00621)
